Aminosugar metabolism in Pseudomonas fluorescens Q8r1 96
Subsystem of AGORA2 Pseudomonas fluorescens Q8r1 96, a genome-scale metabolic model of Pseudomonas fluorescens Q8r1 96, version 2.01. It holds 10 reactions and 15 genes.
Reactions are grouped by the subsystem they have in other AGORA2 strains.

- N-acetyl-D-glucosamine <-> N-acetyl-D-mannosamine in the cytoplasm. N-Acetylglucosamine 2-Epimerase (EC 5.1.3.8), encoded by PFLQ8_RS22065.
- H2O + UDP-N-acetyl-alpha-D-glucosamine(2-) <-> N-acetyl-D-mannosamine + H+ + UDP in the cytoplasm. UDP-N-acetyl-D-glucosamine 2-epimerase (Hydrolysis) (EC 3.2.1.183, 5.1.3.14, 5.1.3.7), encoded by PFLQ8_RS20245 or PFLQ8_RS10135 or PFLQ8_RS14785.
- N-acetyl-D-glucosamine 6-phosphate(2-) + H2O -> Acetate + D-Glucosamine 6-phosphate in the cytoplasm. N-Acetylglucosamine-6-Phosphate Deacetylase (EC 3.5.1.25), encoded by PFLQ8_RS05785.
- D-Glucosamine 6-phosphate + H2O -> D-Fructose 6-phosphate + Ammonium in the cytoplasm. Glucosamine-6-Phosphate Deaminase (EC 3.5.99.6), encoded by PFLQ8_RS05780.
- D-Fructose 6-phosphate + L-glutamine -> D-Glucosamine 6-phosphate + L-glutamate in the cytoplasm. Glutamine-Fructose-6-Phosphate Transaminase (EC 2.6.1.16), encoded by 1038923.3.5768.peg.
- N-Acetyl-D-glucosamine 1-phosphate + H+ + UTP -> Diphosphate + UDP-N-acetyl-alpha-D-glucosamine(2-) in the cytoplasm. UDP-N-Acetylglucosamine Diphosphorylase (EC 2.7.7.23), encoded by 1038923.3.5770_5_4.peg.
- UDP-N-acetyl-alpha-D-glucosamine(2-) <-> UDP-N-acetyl-D-mannosamine in the cytoplasm. UDP-N-acetylglucosamine 2-epimerase (EC 5.1.3.14), encoded by PFLQ8_RS10135 or PFLQ8_RS20245 or PFLQ8_RS14785.
- UDP-N-acetyl-alpha-D-glucosamine(2-) <-> UDP-N-acetyl-D-galactosamine(2-) in the cytoplasm. UDP-N-Acetylglucosamine 4-Epimerase (EC 5.1.3.7), encoded by PFLQ8_RS10145 or PFLQ8_RS03160 or PFLQ8_RS20235 or PFLQ8_RS17540 or PFLQ8_RS17670.
- (R)-3-Hydroxytetradecanoyl-[acyl-carrier protein] + UDP-N-acetyl-alpha-D-glucosamine(2-) <-> acyl carrier protein + UDP-3-O-(3-hydroxytetradecanoyl)-N-acetylglucosamine in the cytoplasm. UDP-N-acetylglucosamine acyltransferase (EC 2.3.1.129), encoded by PFLQ8_RS22770.
- Phosphoenolpyruvate + UDP-N-acetyl-alpha-D-glucosamine(2-) <-> phosphate + UDP-N-acetyl-3-O-(1-carboxyvinyl)-D-glucosamine in the cytoplasm. UDP-N-acetylglucosamine 1-carboxyvinyltransferase (EC 2.5.1.7), encoded by PFLQ8_RS23750.

Genes: PFLQ8_RS22065, PFLQ8_RS05785, PFLQ8_RS05780, 1038923.3.5768.peg, PFLQ8_RS10135, PFLQ8_RS20245, PFLQ8_RS14785, PFLQ8_RS10145, PFLQ8_RS03160, PFLQ8_RS20235, PFLQ8_RS17540, PFLQ8_RS17670, PFLQ8_RS22770, PFLQ8_RS23750, 1038923.3.5770_5_4.peg